Oryza_sativa_SEED_model (rtsantos3/RiceMM): oxygenic photosynthesis
Organism: Oryza sativa
5 reactions and 55 genes.
The model file names no subsystems; reactions are grouped by the subsystem or pathway that their identifiers have in BiGG, VMH, KEGG or MetaCyc, so a group may be only a fragment of its pathway.

1. TPNH ferredoxin reductase (rxn17196_c0), EC 1.18.1.2
   NADP + H+ + 2 Reduced-ferredoxins → NADPH + 2 Oxidized-ferredoxins  (cytosol_0)
   Genes: LOC_Os06g01850.1 or LOC_Os03g57120.1 or LOC_Os02g01340.1 or LOC_Os07g05400.1

2. TPNH ferredoxin reductase d0 (rxn17196_d0), EC 1.18.1.2
   NADP + H+ + 2 Reduced-ferredoxins → NADPH + 2 Oxidized-ferredoxins  (stroma_0)
   Genes: LOC_Os03g57120.1 or LOC_Os06g01850.1 or LOC_Os07g05400.1 or LOC_Os02g01340.1

3. plastoquinol plastocyanin reductase (rxn20595_c0), EC 1.10.9.1, 1.10.99.1
   2 Oxidized-Plastocyanins + (all-E)-2,3-dimethyl-5-(3,7,11,15,19,23,27,31,35-nonamethyl-2,6,10,14,18,22,26,30,34-hexatricontanonaenyl)-1,4-benzenediol → 2 H+ + (all-E)-2,3-dimethyl-5-(3,7,11,15,19,23,27,31,35-nonamethyl-2,6,10,14,18,22,26,30,34-hexatricontanonaenyl)-2,5-cyclohexadiene-1-4-dione + 2 Plastocyanin-Reduced  (cytosol_0)
   Genes: LOC_Os07g37030.1 or (LOC_Os10g21326.1 or LOC_Os01g57945.1 or LOC_Os08g15292.1 or LOC_Os04g16844.1) or (LOC_Os06g39738.1 or LOC_Os02g24596.1 or LOC_Os10g21290.1 or LOC_Os08g15280.1 or LOC_Os01g65902.1) or (LOC_Os10g21324.1 or LOC_Os04g16846.1 or LOC_Os01g57942.1)

4. plastoquinol plastocyanin reductase d0 (rxn20595_d0), EC 1.10.9.1, 1.10.99.1
   2 Oxidized-Plastocyanins + (all-E)-2,3-dimethyl-5-(3,7,11,15,19,23,27,31,35-nonamethyl-2,6,10,14,18,22,26,30,34-hexatricontanonaenyl)-1,4-benzenediol → 2 H+ + (all-E)-2,3-dimethyl-5-(3,7,11,15,19,23,27,31,35-nonamethyl-2,6,10,14,18,22,26,30,34-hexatricontanonaenyl)-2,5-cyclohexadiene-1-4-dione + 2 Plastocyanin-Reduced  (stroma_0)
   Genes: LOC_Os07g37030.1 or (LOC_Os04g16844.1 or LOC_Os08g15292.1 or LOC_Os01g57945.1 or LOC_Os10g21326.1) or (LOC_Os06g39738.1 or LOC_Os02g24596.1 or LOC_Os10g21290.1 or LOC_Os01g65902.1 or LOC_Os08g15280.1) or (LOC_Os01g57942.1 or LOC_Os10g21324.1 or LOC_Os04g16846.1)

5. H2O:plastoquinone reductase (light-dependent) (rxn20632_d0), EC 1.10.3.9
   2 H2O + 4 hn + 2 (all-E)-2,3-dimethyl-5-(3,7,11,15,19,23,27,31,35-nonamethyl-2,6,10,14,18,22,26,30,34-hexatricontanonaenyl)-2,5-cyclohexadiene-1-4-dione → O2 + 2 (all-E)-2,3-dimethyl-5-(3,7,11,15,19,23,27,31,35-nonamethyl-2,6,10,14,18,22,26,30,34-hexatricontanonaenyl)-1,4-benzenediol  (stroma_0)
   Genes: (LOC_Os10g21298.1 or LOC_Os06g39728.1 or LOC_Os08g15322.1) or (LOC_Os04g16848.1 or LOC_Os10g21322.1 or LOC_Os08g15296.1 or LOC_Os06g39704.1) or (LOC_Os07g05360.1 or LOC_Os07g05365.1) or (LOC_Os04g59440.1 or LOC_Os01g64960.1) or (LOC_Os04g16874.1 or LOC_Os02g24632.1 or LOC_Os10g21212.1) or (LOC_Os09g04680.1 or LOC_Os06g39708.1 or LOC_Os12g10600.1 or LOC_Os10g21310.1) or LOC_Os01g31690.1 or LOC_Os07g04840.1 or LOC_Os07g36080.1 or LOC_Os03g21560.1 or (LOC_Os10g21198.1 or LOC_Os04g16866.1 or LOC_Os02g24642.1 or LOC_Os10g41696.1) or (LOC_Os10g21214.1 or LOC_Os04g16876.1 or LOC_Os01g58038.1 or LOC_Os02g24628.1) or LOC_Os08g44000.1 or (LOC_Os04g16770.1 or LOC_Os08g35420.1 or LOC_Os10g39880.1 or LOC_Os10g21192.1) or (LOC_Os04g16872.1 or LOC_Os10g41689.1 or LOC_Os02g24634.1)

Genes: LOC_Os06g01850.1, LOC_Os03g57120.1, LOC_Os02g01340.1, LOC_Os07g05400.1, LOC_Os07g37030.1, LOC_Os10g21326.1, LOC_Os01g57945.1, LOC_Os08g15292.1, LOC_Os04g16844.1, LOC_Os06g39738.1, LOC_Os02g24596.1, LOC_Os10g21290.1, LOC_Os08g15280.1, LOC_Os01g65902.1, LOC_Os10g21324.1, LOC_Os04g16846.1, LOC_Os01g57942.1, LOC_Os10g21298.1, LOC_Os06g39728.1, LOC_Os08g15322.1, LOC_Os04g16848.1, LOC_Os10g21322.1, LOC_Os08g15296.1, LOC_Os06g39704.1, LOC_Os07g05360.1, LOC_Os07g05365.1, LOC_Os04g59440.1, LOC_Os01g64960.1, LOC_Os04g16874.1, LOC_Os02g24632.1, LOC_Os10g21212.1, LOC_Os09g04680.1, LOC_Os06g39708.1, LOC_Os12g10600.1, LOC_Os10g21310.1, LOC_Os01g31690.1, LOC_Os07g04840.1, LOC_Os07g36080.1, LOC_Os03g21560.1, LOC_Os10g21198.1, LOC_Os04g16866.1, LOC_Os02g24642.1, LOC_Os10g41696.1, LOC_Os10g21214.1, LOC_Os04g16876.1, LOC_Os01g58038.1, LOC_Os02g24628.1, LOC_Os08g44000.1, LOC_Os04g16770.1, LOC_Os08g35420.1, LOC_Os10g39880.1, LOC_Os10g21192.1, LOC_Os04g16872.1, LOC_Os10g41689.1, LOC_Os02g24634.1